# Cardiolipin Biosynthesis CL(a-13:0/a-17:0/i-18:0/i-13:0) (SMP0044510, PW045414)

Organism: Homo sapiens
Category: Metabolite Pathway / Disease

## Reactions and transport
1. NADH + Dihydroxyacetone phosphate + Hydrogen Ion => NAD + Glycerol 3-phosphate; enzyme: Glycerol-3-phosphate dehydrogenase [NAD(+)], cytoplasmic (GPD1)
2. Anteisotridecanoyl-CoA + Glycerol 3-phosphate => Coenzyme A + LPA(a-13:0/0:0); enzyme: Glycerol-3-phosphate acyltransferase 1, mitochondrial (GPAM)
3. Anteisoheptadecanoyl-CoA + LPA(a-13:0/0:0) => Coenzyme A + PA(a-13:0/a-17:0); enzyme: 1-acyl-sn-glycerol-3-phosphate acyltransferase epsilon (AGPAT5)
4. Cytidine triphosphate + PA(a-13:0/a-17:0) => CDP-DG(a-13:0/a-17:0) + Pyrophosphate; enzyme: Phosphatidate cytidylyltransferase 2 (CDS2); EC 2.7.7.41
5. CDP-DG(a-13:0/a-17:0) + Glycerol 3-phosphate => Cytidine monophosphate + PGP(a-13:0/a-17:0); enzyme: CDP-diacylglycerol--glycerol-3-phosphate 3-phosphatidyltransferase, mitochondrial (PGS1); EC 2.7.8.5
6. Water + PGP(a-13:0/a-17:0) => PG(a-13:0/a-17:0) + Phosphate; enzyme: Phosphatidylglycerophosphatase and protein-tyrosine phosphatase 1 (PTPMT1)
7. PG(a-13:0/a-17:0) + CDP-DG(i-18:0/i-13:0) => Cytidine monophosphate + CL(a-13:0/a-17:0/i-18:0/i-13:0); enzyme: Cardiolipin synthase (CRLS1)

## Linked pathways
Glycolysis via Dihydroxyacetone phosphate

## Proteins
Phosphatidate cytidylyltransferase 2 (CDS2, O95674); Cardiolipin synthase (CRLS1, Q9UJA2); CDP-diacylglycerol--glycerol-3-phosphate 3-phosphatidyltransferase, mitochondrial (PGS1, Q32NB8); Glycerol-3-phosphate acyltransferase 1, mitochondrial (GPAM, Q9HCL2); Glycerol-3-phosphate dehydrogenase [NAD(+)], cytoplasmic (GPD1, P21695); Phosphatidylglycerophosphatase and protein-tyrosine phosphatase 1 (PTPMT1, Q8WUK0); 1-acyl-sn-glycerol-3-phosphate acyltransferase epsilon (AGPAT5, Q9NUQ2)

## Metabolites
Anteisoheptadecanoyl-CoA; Anteisotridecanoyl-CoA; CDP-DG(a-13:0/a-17:0); CDP-DG(i-18:0/i-13:0); CL(a-13:0/a-17:0/i-18:0/i-13:0); Coenzyme A; Cytidine monophosphate; Cytidine triphosphate; Dihydroxyacetone phosphate; Glycerol 3-phosphate; Hydrogen Ion; LPA(a-13:0/0:0); NAD; NADH; PA(a-13:0/a-17:0); PG(a-13:0/a-17:0); PGP(a-13:0/a-17:0); Phosphate; Pyrophosphate; Water

## Description
Cardiolipin (CL) is an important component of the inner mitochondrial membrane where it constitutes about 20% of the total lipid composition. It is essential for the optimal function of numerous enzymes that are involved in mitochondrial energy metabolism. (Wikipedia) Cardiolipin biosynthesis occurs mainly in the mitochondria, but there also exists an alternative synthesis route for CDP-diacylglycerol that takes place in the endoplasmic reticulum. This second route may supplement this pathway. All membrane-localized enzymes are coloured dark green in the image. First, dihydroxyacetone phosphate (or glycerone phosphate) from glycolysis is used by the cytosolic enzyme glycerol-3-phosphate dehydrogenase [NAD(+)] to synthesize sn-glycerol 3-phosphate. Second, the mitochondrial outer membrane enzyme glycerol-3-phosphate acyltransferase esterifies an acyl-group to the sn-1 position of sn-glycerol 3-phosphate to form 1-acyl-sn-glycerol 3-phosphate (lysophosphatidic acid or LPA). Third, the enzyme 1-acyl-sn-glycerol-3-phosphate acyltransferase converts LPA into phosphatidic acid (PA or 1,2-diacyl-sn-glycerol 3-phosphate) by esterifying an acyl-group to the sn-2 position of the glycerol backbone. PA is then transferred to the inner mitochondrial membrane to continue cardiolipin synthesis. Fourth, magnesium-dependent phosphatidate cytidylyltransferase catalyzes the conversion of PA into CDP-diacylglycerol. Fifth, CDP-diacylglycerol--glycerol-3-phosphate 3-phosphatidyltransferase synthesizes phosphatidylglycerophosphate (PGP). Sixth, phosphatidylglycerophosphatase and protein-tyrosine phosphatase dephosphorylates PGP to form phosphatidylglycerol (PG). Last, cardiolipin synthase catalyzes the synthesis of cardiolipin by transferring a phosphatidyl group from a second CDP-diacylglycerol to PG. It requires a divalent metal cation cofactor. Newly synthesized cardiolipins undergo remodeling, a process carried out by the enzyme tafazzin. A mutated tafazzin gene disrupts this post-synthetic remodeling and causes Barth syndrome (BTHS), an X-linked human disease (PMID: 16973164). BTHS patients seem to lack acyl specificity and consequently, many potential cardiolipin species can exist (PMID: 16226238).

## References
PMID 16678169, PMID 21173190, PMID 22409430, PMID 18238778, PMID 16460752, PMID 24549054, PMID 7772607, PMID 14702039, PMID 17974005